Pantothenate and CoA biosynthesis in Bacteroides ihuae
Subsystem of 1852362.3 (emmamglass/ProbioticsAndWomensHealth), a genome-scale metabolic model of Bacteroides ihuae. It holds 13 reactions and 14 genes.
The model file names no subsystems; reactions are grouped by the subsystem or pathway that their identifiers have in BiGG, VMH, KEGG or MetaCyc, so a group may be only a fragment of its pathway.
Gene identifiers with a prefix, such as bcac:CGC64_08145, appear to be sequence matches in KEGG and can belong to other species.

1. ATP:pantothenate 4'-phosphotransferase, EC 2.7.1.33, 2.7.1.34
   Pantetheine + ATP <=> Phosphopantetheine + ADP + H+  (cytosol)
   Genes: bcac:CGC64_08145

2. Pantetheine-Phosphate Adenylyltransferase, EC 2.7.7.3
   ATP + Phosphopantetheine => PPi + Dephospho-CoA  (cytosol)
   Genes: bfr:BF4546

3. Dephospho-Coa Kinase, EC 2.7.1.24
   Dephospho-CoA + ATP => ADP + CoA + H+  (cytosol)
   Genes: bis:DXK01_012510 or pdt:Prede_1602

4. ATP:pantothenate 4'-phosphotransferase, EC 2.7.1.33
   PAN + ATP <=> 4-phosphopantothenate + ADP + H+  (cytosol)
   Genes: bcac:CGC64_08145

5. (R)-4'-Phosphopantothenate:L-Cysteine Ligase, EC 6.3.2.5
   4-phosphopantothenate + CTP + L-Cysteine => PPi + CMP + 2 H+ + (R)-4'-Phosphopantothenoyl-L-cysteine  (cytosol)
   Genes: bxy:BXY_43330

6. ATP:pantothenate 4'-phosphotransferase, EC 2.7.1.33
   N-Pantothenoylcysteine + ATP <=> (R)-4'-Phosphopantothenoyl-L-cysteine + ADP + H+  (cytosol)
   Genes: bcac:CGC64_08145

7. N-[(R)-4'-Phosphopantothenoyl]-L-cysteine carboxy-lyase, EC 4.1.1.36
   (R)-4'-Phosphopantothenoyl-L-cysteine + H+ => CO2 + Phosphopantetheine  (cytosol)
   Genes: bxy:BXY_43330

8. (R)-Pantoate:NADP+ 2-oxidoreductase, EC 1.1.1.169
   Pantoate + NADP <=> 2-Dehydropantoate + NADPH + H+  (cytosol)
   Genes: sdz:Asd1617_00381 or bcel:BcellWH2_02688

9. 3-CH3-2-OXOBUTANOATE-OH-CH3-XFER-RXN, EC 2.1.2.11
   H2O + 3-Methyl-2-oxobutanoate + 5-10-Methylenetetrahydrofolate <=> Tetrahydrofolate + 2-Dehydropantoate  (cytosol)
   Genes: bfr:BF2163

10. CoA:apo-[acyl-carrier-protein] pantetheinephosphotransferase, EC 2.7.8.-, 2.7.8.7
   apo-ACP + CoA <=> Adenosine 3-5-bisphosphate + ACP  (cytosol)
   Genes: bhl:Bache_2945 or nci:NCTC10296_00707

11. Acetolactate Synthase, EC 2.2.1.6
   2 Pyruvate + H+ => CO2 + ALCTT  (cytosol)
   Genes: bhl:Bache_3321 or bcel:BcellWH2_01550

12. 2,3-Dihydroxy-3-Methylbutanoate:Nadp+ Oxidoreductase (Isomerizing), EC 1.1.1.86
   ALCTT + NADPH + H+ <=> 2,3-Dihydroxy-isovalerate + NADP  (cytosol)
   Genes: pet:PEIBARAKI_4475

13. 2,3-Dihydroxy-3-methylbutanoate hydro-lyase, EC 4.2.1.9
   2,3-Dihydroxy-isovalerate => H2O + 3-Methyl-2-oxobutanoate  (cytosol)
   Genes: bfb:VU15_16860

Genes: bcac:CGC64_08145, sdz:Asd1617_00381, bcel:BcellWH2_02688, bis:DXK01_012510, pdt:Prede_1602, bhl:Bache_2945, nci:NCTC10296_00707, pet:PEIBARAKI_4475, bhl:Bache_3321, bcel:BcellWH2_01550, bfr:BF2163, bfr:BF4546, bxy:BXY_43330, bfb:VU15_16860